A KEGG organism pathway
Organism: Thermosulfurimonas marina (Prokaryotes > Bacteria > Thermodesulfobacteriota > Thermosulfurimonas) (part 3 of 5)
Genes are placed on KEGG's reference pathway by orthology. The organism may not use every step.

Reaction sequence 41 (genes listed for only part of it):
5. 2-Phospho-4-(cytidine 5'-diphospho)-2-C-methyl-D-erythritol <=> 2-C-Methyl-D-erythritol 2,4-cyclodiphosphate. 2-Phospho-4-(cytidine 5'-diphospho)-2-C-methyl-D-erythritol <=> 2-C-Methyl-D-erythritol 2,4-cyclodiphosphate + CMP (R05637, EC 4.6.1.12). Catalysed by 2-C-methyl-D-erythritol 2,4-cyclodiphosphate synthase: ispF (FVE67_05715).
6. 2-C-Methyl-D-erythritol 2,4-cyclodiphosphate <=> 1-Hydroxy-2-methyl-2-butenyl 4-diphosphate. 2-C-Methyl-D-erythritol 2,4-cyclodiphosphate + 2 Reduced ferredoxin <=> 1-Hydroxy-2-methyl-2-butenyl 4-diphosphate + H2O + 2 Oxidized ferredoxin (R08689, EC 1.17.7.1). Catalysed by (E)-4-hydroxy-3-methylbut-2-enyl-diphosphate synthase: ispG (FVE67_05085). Alternatively: 1-Hydroxy-2-methyl-2-butenyl 4-diphosphate + H2O + Oxidized flavodoxin <=> 2-C-Methyl-D-erythritol 2,4-cyclodiphosphate + Reduced flavodoxin (R10859, EC 1.17.7.3). Catalysed by (E)-4-hydroxy-3-methylbut-2-enyl-diphosphate synthase: ispG.
7. 1-Hydroxy-2-methyl-2-butenyl 4-diphosphate <=> Isopentenyl diphosphate. Reaction R05884. No gene is listed for this step.
8. Isopentenyl diphosphate <=> Dimethylallyl diphosphate (R01123, EC 5.3.3.2). Catalysed by isopentenyl-diphosphate Delta-isomerase: FVE67_04800.

Reaction sequence 42 (genes listed for only part of it):
1. Malonyl-[acyl-carrier protein] <=> Malonyl-[acp] methyl ester. Reaction R09543. No gene is listed for this step.
2. Malonyl-[acp] methyl ester <=> 3-Ketoglutaryl-[acp] methyl ester. Malonyl-[acp] methyl ester + Malonyl-[acyl-carrier protein] <=> 3-Ketoglutaryl-[acp] methyl ester + CO2 + Acyl-carrier protein (R10115, EC 2.3.1.179). Catalysed by 3-oxoacyl-[acyl-carrier-protein] synthase II: fabF (FVE67_06535).
3. 3-Ketoglutaryl-[acp] methyl ester <=> 3-Hydroxyglutaryl-[acp] methyl ester. 3-Ketoglutaryl-[acp] methyl ester + NADPH + H+ <=> 3-Hydroxyglutaryl-[acp] methyl ester + NADP+ (R10116, EC 1.1.1.100). Catalysed by 3-oxoacyl-[acyl-carrier protein] reductase: fabG (FVE67_06525).
4. 3-Hydroxyglutaryl-[acp] methyl ester <=> Enoylglutaryl-[acp] methyl ester. 3-Hydroxyglutaryl-[acp] methyl ester <=> Enoylglutaryl-[acp] methyl ester + H2O (R10117, EC 4.2.1.59). Catalysed by 3-hydroxyacyl-[acyl-carrier-protein] dehydratase: fabZ (FVE67_07735).
5. Enoylglutaryl-[acp] methyl ester <=> Glutaryl-[acp] methyl ester. Reaction R10118. No gene is listed for this step.
6. Glutaryl-[acp] methyl ester <=> 3-Ketopimeloyl-[acp] methyl ester. Glutaryl-[acp] methyl ester + Malonyl-[acyl-carrier protein] <=> 3-Ketopimeloyl-[acp] methyl ester + CO2 + Acyl-carrier protein (R10119, EC 2.3.1.179). Catalysed by 3-oxoacyl-[acyl-carrier-protein] synthase II: fabF.
7. 3-Ketopimeloyl-[acp] methyl ester <=> 3-Hydroxypimeloyl-[acp] methyl ester. 3-Ketopimeloyl-[acp] methyl ester + NADPH + H+ <=> 3-Hydroxypimeloyl-[acp] methyl ester + NADP+ (R10120, EC 1.1.1.100). Catalysed by 3-oxoacyl-[acyl-carrier protein] reductase: fabG.
8. 3-Hydroxypimeloyl-[acp] methyl ester <=> Enoylpimeloyl-[acp] methyl ester. 3-Hydroxypimeloyl-[acp] methyl ester <=> Enoylpimeloyl-[acp] methyl ester + H2O (R10121, EC 4.2.1.59). Catalysed by 3-hydroxyacyl-[acyl-carrier-protein] dehydratase: fabZ.
9. Enoylpimeloyl-[acp] methyl ester <=> Pimeloyl-[acyl-carrier protein] methyl ester. Reaction R10122. No gene is listed for this step.
10. Pimeloyl-[acyl-carrier protein] methyl ester <=> Pimeloyl-[acyl-carrier protein]. Pimeloyl-[acyl-carrier protein] methyl ester + H2O <=> Pimeloyl-[acyl-carrier protein] + Methanol (R09725, EC 3.1.1.85). Catalysed by pimeloyl-[acyl-carrier protein] methyl ester esterase: FVE67_00975.

Reaction sequence 43 (genes listed for only part of it):
1. L-Glutamyl-tRNA(Glu) <=> (S)-4-Amino-5-oxopentanoate. L-Glutamyl-tRNA(Glu) + NADPH + H+ <=> (S)-4-Amino-5-oxopentanoate + tRNA(Glu) + NADP+ (R04109, EC 1.2.1.70). Catalysed by glutamyl-tRNA reductase: FVE67_06335.
2. (S)-4-Amino-5-oxopentanoate <=> 5-Aminolevulinate. 5-Aminolevulinate <=> (S)-4-Amino-5-oxopentanoate (R02272, EC 5.4.3.8). Catalysed by glutamate-1-semialdehyde 2,1-aminomutase: hemL (FVE67_03265).
3. 5-Aminolevulinate <=> Porphobilinogen. 2 5-Aminolevulinate <=> Porphobilinogen + 2 H2O (R00036, EC 4.2.1.24). Catalysed by porphobilinogen synthase: hemB (FVE67_01795).
4. Porphobilinogen <=> Hydroxymethylbilane. 4 Porphobilinogen + H2O <=> Hydroxymethylbilane + 4 Ammonia (R00084, EC 2.5.1.61). Catalysed by hydroxymethylbilane synthase: hemC (FVE67_03705).
5. Hydroxymethylbilane <=> Uroporphyrinogen III. Hydroxymethylbilane <=> Uroporphyrinogen III + H2O (R03165, EC 4.2.1.75). Catalysed by uroporphyrinogen III methyltransferase / synthase: cobA.
6. Uroporphyrinogen III <=> Precorrin 2. Reaction R03194 (cobA), as in step 1 of reaction sequence 31.
7. Precorrin 2 <=> Sirohydrochlorin. Reaction R03947 (FVE67_03860), as in step 2 of reaction sequence 31.
8. Sirohydrochlorin <=> Siroheme. Reaction R02864. No gene is listed for this step.

Reaction sequence 44 (genes listed for only part of it):
1. Uroporphyrinogen III <=> Precorrin 2. Reaction R03194 (cobA), as in step 1 of reaction sequence 31.
2. Precorrin 2 <=> Precorrin 3A. S-Adenosyl-L-methionine + Precorrin 2 <=> S-Adenosyl-L-homocysteine + Precorrin 3A + H+ (R03948, EC 2.1.1.130). Catalysed by precorrin-2/cobalt-factor-2 C20-methyltransferase: cobI.
3. Precorrin 3A <=> Precorrin 3B. Reaction R05217. No gene is listed for this step.
4. Precorrin 3B <=> Precorrin 4. S-Adenosyl-L-methionine + Precorrin 3B <=> S-Adenosyl-L-homocysteine + Precorrin 4 (R05180, EC 2.1.1.131). Catalysed by cobalt-precorrin 5A hydrolase / cobalt-factor III methyltransferase / precorrin-3B C17-methyltransferase: cobJ.
5. Precorrin 4 <=> Precorrin 5. S-Adenosyl-L-methionine + Precorrin 4 <=> S-Adenosyl-L-homocysteine + Precorrin 5 (R05181, EC 2.1.1.133). Catalysed by precorrin-4/cobalt-precorrin-4 C11-methyltransferase: cobM.
6. Precorrin 5 <=> Precorrin 6X. Reaction R05219. No gene is listed for this step.
7. Precorrin 6X <=> Precorrin 6Y. Reaction R05150. No gene is listed for this step.
8. Precorrin 6Y <=> Precorrin 8X. 2 S-Adenosyl-L-methionine + Precorrin 6Y <=> 2 S-Adenosyl-L-homocysteine + Precorrin 8X + CO2 (R05149, EC 2.1.1.132). Catalysed by precorrin-6B C5,15-methyltransferase / cobalt-precorrin-6B C5,C15-methyltransferase: cbiT.
9. Precorrin 8X <=> Hydrogenobyrinate (R05177, EC 5.4.99.61). Catalysed by precorrin-8X/cobalt-precorrin-8 methylmutase: FVE67_06265.
10. Hydrogenobyrinate <=> Hydrogenobyrinate a,c diamide. Hydrogenobyrinate + 2 L-Glutamine + 2 ATP + 2 H2O <=> Hydrogenobyrinate a,c diamide + 2 Orthophosphate + 2 L-Glutamate + 2 ADP (R05224, EC 6.3.5.9). Catalysed by cobyrinic acid a,c-diamide synthase: FVE67_01425, FVE67_01890.
11. Hydrogenobyrinate a,c diamide <=> Cob(II)yrinate a,c diamide. Reaction R05227. No gene is listed for this step.

Reaction sequence 45:
1. L-Glutamine <=> Carbamoyl phosphate. 2 ATP + L-Glutamine + HCO3- + H2O <=> 2 ADP + Orthophosphate + L-Glutamate + Carbamoyl phosphate (R00575, EC 6.3.5.5). Catalysed by carbamoyl-phosphate synthase large subunit: FVE67_07980, carB (FVE67_08265); carbamoyl-phosphate synthase small subunit: carA (FVE67_05855).
2. Carbamoyl phosphate <=> N-Carbamoyl-L-aspartate. Carbamoyl phosphate + L-Aspartate <=> Orthophosphate + N-Carbamoyl-L-aspartate (R01397, EC 2.1.3.2). Catalysed by aspartate carbamoyltransferase catalytic subunit: FVE67_05635.
3. N-Carbamoyl-L-aspartate <=> (S)-Dihydroorotate. (S)-Dihydroorotate + H2O <=> N-Carbamoyl-L-aspartate (R01993, EC 3.5.2.3). Catalysed by dihydroorotase: FVE67_05630.
4. (S)-Dihydroorotate <=> Orotate. (S)-Dihydroorotate + NAD+ <=> Orotate + H+ + NADH (R01869, EC 1.3.1.14). Catalysed by dihydroorotate dehydrogenase electron transfer subunit: FVE67_04055; dihydroorotate dehydrogenase (NAD+) catalytic subunit: FVE67_04060.
5. Orotate + 5-Phospho-alpha-D-ribose 1-diphosphate <=> Orotidine 5'-phosphate. Orotidine 5'-phosphate + Diphosphate <=> Orotate + 5-Phospho-alpha-D-ribose 1-diphosphate (R01870, EC 2.4.2.10). Catalysed by orotate phosphoribosyltransferase: pyrE (FVE67_08640).
6. Orotidine 5'-phosphate <=> UMP. Orotidine 5'-phosphate <=> UMP + CO2 (R00965, EC 4.1.1.23). Catalysed by orotidine-5'-phosphate decarboxylase: pyrF (FVE67_01465).

Reaction sequence 46:
1. UDP <=> dUDP. Reaction R02018 (FVE67_01985), as in step 7 of reaction sequence 38.
2. dUDP <=> dUTP. Reaction R02331 (FVE67_00890), as in step 8 of reaction sequence 38.
3. dUTP <=> dUMP. dUTP + H2O <=> dUMP + Diphosphate (R02100, EC 3.6.1.23). Catalysed by dUTP diphosphatase: dut (FVE67_06655).
4. dUMP <=> dTMP. 5,10-Methylenetetrahydrofolate + dUMP + NADPH + H+ <=> Tetrahydrofolate + dTMP + NADP+ (R06613, EC 2.1.1.148). Catalysed by thymidylate synthase (FAD): FVE67_06660.
5. dTMP <=> dTDP. ATP + dTMP <=> ADP + dTDP (R02094, EC 2.7.4.9). Catalysed by dTMP kinase: tmk (FVE67_03920).
6. dTDP <=> dTTP. ATP + dTDP <=> ADP + dTTP (R02093, EC 2.7.4.6). Catalysed by nucleoside-diphosphate kinase: FVE67_00890.

Reaction sequence 47 (genes listed for only part of it):
1. L-Aspartate <=> 4-Phospho-L-aspartate. Reaction R00480 (FVE67_04920), as in step 1 of reaction sequence 3.
2. 4-Phospho-L-aspartate <=> L-Aspartate 4-semialdehyde. Reaction R02291 (FVE67_01860), as in step 2 of reaction sequence 3.
3. L-Aspartate 4-semialdehyde <=> L-Homoserine. L-Homoserine + NAD+ <=> L-Aspartate 4-semialdehyde + NADH + H+ (R01773, EC 1.1.1.3). Catalysed by homoserine dehydrogenase: FVE67_02785. Alternatively: L-Homoserine + NADP+ <=> L-Aspartate 4-semialdehyde + NADPH + H+ (R01775, EC 1.1.1.3). Catalysed by homoserine dehydrogenase: FVE67_02785.
4. L-Homoserine <=> O-Succinyl-L-homoserine. Succinyl-CoA + L-Homoserine <=> CoA + O-Succinyl-L-homoserine (R01777, EC 2.3.1.46). Catalysed by homoserine O-acetyltransferase/O-succinyltransferase: FVE67_00770.
5. O-Succinyl-L-homoserine <=> L-Cystathionine. Reaction R03260. No gene is listed for this step.
6. From the product of step 3: L-Homoserine <=> O-Phospho-L-homoserine. Reaction R01771. No gene is listed for this step.
7. O-Phospho-L-homoserine <=> L-Cystathionine. Reaction R13363. No gene is listed for this step.
8. L-Cystathionine <=> L-Homocysteine. Reaction R01286. No gene is listed for this step.
9. L-Homocysteine <=> L-Methionine. Reaction R00946 or R04405. No gene is listed for this step.

Reaction sequence 48 (genes listed for only part of it):
1. Sedoheptulose 7-phosphate <=> D-glycero-beta-D-manno-Heptose 7-phosphate (R05645, EC 5.3.1.28). Catalysed by D-sedoheptulose 7-phosphate isomerase: FVE67_03720.
2. D-glycero-beta-D-manno-Heptose 7-phosphate <=> D-glycero-beta-D-manno-Heptose 1,7-bisphosphate. ATP + D-glycero-beta-D-manno-Heptose 7-phosphate <=> ADP + D-glycero-beta-D-manno-Heptose 1,7-bisphosphate (R05646, EC 2.7.1.167). Catalysed by D-glycero-beta-D-manno-heptose-7-phosphate kinase: FVE67_07760.
3. D-glycero-beta-D-manno-Heptose 1,7-bisphosphate <=> D-glycero-beta-D-manno-Heptose 1-phosphate. D-glycero-beta-D-manno-Heptose 1,7-bisphosphate + H2O <=> D-glycero-beta-D-manno-Heptose 1-phosphate + Orthophosphate (R05647, EC 3.1.3.82). Catalysed by D-glycero-D-manno-heptose 1,7-bisphosphate phosphatase: FVE67_05205.
4. D-glycero-beta-D-manno-Heptose 1-phosphate <=> ADP-D-glycero-beta-D-manno-heptose. ATP + D-glycero-beta-D-manno-Heptose 1-phosphate <=> Diphosphate + ADP-D-glycero-beta-D-manno-heptose (R05644, EC 2.7.7.70). Catalysed by D-glycero-beta-D-manno-heptose 1-phosphate adenylyltransferase: rfaE2 (FVE67_01720).
5. ADP-D-glycero-beta-D-manno-heptose <=> ADP-L-glycero-beta-D-manno-heptose. Reaction R05176. No gene is listed for this step.

Reaction sequence 49 (genes listed for only part of it):
1. L-Valine <=> 3-Methyl-2-oxobutanoic acid. Reaction R01214 (FVE67_04135), as in step 5 of reaction sequence 1.
2. 3-Methyl-2-oxobutanoic acid <=> 2-Dehydropantoate. 5,10-Methylenetetrahydrofolate + 3-Methyl-2-oxobutanoic acid + H2O <=> Tetrahydrofolate + 2-Dehydropantoate (R01226, EC 2.1.2.11). Catalysed by 3-methyl-2-oxobutanoate hydroxymethyltransferase: panB (FVE67_04415).
3. 2-Dehydropantoate <=> (R)-Pantoate. Reaction R02472. No gene is listed for this step.
4. New starting compound: L-Aspartate <=> beta-Alanine. L-Aspartate <=> beta-Alanine + CO2 (R00489, EC 4.1.1.11). Catalysed by aspartate 1-decarboxylase: FVE67_04890.
5. (R)-Pantoate + beta-Alanine <=> Pantothenate. ATP + (R)-Pantoate + beta-Alanine <=> AMP + Diphosphate + Pantothenate (R02473, EC 6.3.2.1). Catalysed by pantoate--beta-alanine ligase: FVE67_04895.

Reaction sequence 50 (genes listed for only part of it):
1. Acetyl-CoA <=> Malonyl-CoA. ATP + Acetyl-CoA + HCO3- <=> ADP + Orthophosphate + Malonyl-CoA (R00742, EC 6.4.1.2). Catalysed by acetyl-CoA carboxylase, biotin carboxylase subunit: FVE67_01245; acetyl-CoA carboxylase carboxyl transferase subunit alpha: FVE67_01060.
2. Malonyl-CoA <=> Malonyl-[acyl-carrier protein]. Malonyl-CoA + Acyl-carrier protein <=> CoA + Malonyl-[acyl-carrier protein] (R01626, EC 2.3.1.39). Catalysed by [acyl-carrier-protein] S-malonyltransferase: fabD (FVE67_04030).
3. From the substrate of step 1: Acetyl-CoA <=> Acetyl-[acyl-carrier protein]. Reaction R01624. No gene is listed for this step.
4. Acetyl-[acyl-carrier protein] + Malonyl-[acyl-carrier protein] <=> Acetoacetyl-[acp]. Acetyl-[acyl-carrier protein] + Malonyl-[acyl-carrier protein] <=> Acetoacetyl-[acp] + CO2 + Acyl-carrier protein (R04355, EC 2.3.1.179). Catalysed by 3-oxoacyl-[acyl-carrier-protein] synthase II: fabF.
  Alternative to steps 3-4: Acetyl-CoA + Malonyl-[acyl-carrier protein] <=> Acetoacetyl-[acp]. Acetyl-CoA + Malonyl-[acyl-carrier protein] <=> Acetoacetyl-[acp] + CoA + CO2 (R10707, EC 2.3.1.180). Catalysed by 3-oxoacyl-[acyl-carrier-protein] synthase III: FVE67_01210.

Reaction sequence 51:
1. Sulfate <=> Adenylyl sulfate. ATP + Sulfate <=> Diphosphate + Adenylyl sulfate (R00529, EC 2.7.7.4). Catalysed by sulfate adenylyltransferase: sat (FVE67_03075).
2. Adenylyl sulfate <=> Sulfite. AMP + Sulfite + FAD <=> Adenylyl sulfate + FADH2 (R08553, EC 1.8.99.2). Catalysed by adenylylsulfate reductase, subunit A: FVE67_03060; adenylylsulfate reductase, subunit B: aprB (FVE67_03065).
3. Sulfite <=> Protein-trisulfide. Protein-trisulfide + NAD+ + 3 H2O <=> Protein dithiol + Sulfite + NADH + H+ (R00861, EC 1.8.1.22). Catalysed by dissimilatory sulfite reductase alpha subunit: dsrA (FVE67_07900); dissimilatory sulfite reductase beta subunit: dsrB (FVE67_07905).
4. Protein-trisulfide <=> Hydrogen sulfide. Hydrogen sulfide + Protein dithiol + 2 p-Benzoquinone <=> Protein-trisulfide + 2 Hydroquinone (R13227, EC 1.8.5.10). Catalysed by [DsrC]-trisulfide reductase subunit M: FVE67_01450; [DsrC]-trisulfide reductase subunit K: FVE67_01445; [DsrC]-trisulfide reductase subunit O: FVE67_01435; [DsrC]-trisulfide reductase subunit P: FVE67_01430.

Reaction sequence 52:
1. Chorismate <=> Prephenate (R01715, EC 5.4.99.5). Catalysed by chorismate mutase / prephenate dehydratase: pheA (FVE67_05035).
2. Prephenate <=> 3-(4-Hydroxyphenyl)pyruvate. Prephenate + NAD+ <=> 3-(4-Hydroxyphenyl)pyruvate + CO2 + NADH + H+ (R01728, EC 1.3.1.12). Catalysed by prephenate dehydrogenase: FVE67_02000.
3. 3-(4-Hydroxyphenyl)pyruvate <=> L-Tyrosine. L-Tyrosine + 2-Oxoglutarate <=> 3-(4-Hydroxyphenyl)pyruvate + L-Glutamate (R00734, EC 2.6.1.1, 2.6.1.9). Catalysed by aspartate aminotransferase: FVE67_03960; histidinol-phosphate aminotransferase: FVE67_08840; aspartate aminotransferase: FVE67_08290.

Reaction sequence 53 (genes listed for only part of it):
1. L-Arginine <=> Agmatine. Reaction R00566. No gene is listed for this step.
2. Agmatine <=> Putrescine. Agmatine + H2O <=> Putrescine + Urea (R01157, EC 3.5.3.11). Catalysed by agmatinase: speB (FVE67_02015).
3. New starting compound: S-Adenosyl-L-methionine <=> S-Adenosylmethioninamine. S-Adenosyl-L-methionine + H+ <=> S-Adenosylmethioninamine + CO2 (R00178, EC 4.1.1.50). Catalysed by S-adenosylmethionine decarboxylase: speD (FVE67_02010), speD (FVE67_05600).
4. S-Adenosylmethioninamine + Putrescine <=> Spermidine. S-Adenosylmethioninamine + Putrescine <=> 5'-Methylthioadenosine + Spermidine (R01920, EC 2.5.1.16). Catalysed by spermidine synthase: FVE67_05605, FVE67_07290.

Reaction sequence 54 (genes listed for only part of it):
1. Pyruvate <=> (R)-2-Methylmalate. Reaction R07399. No gene is listed for this step.
2. (R)-2-Methylmalate <=> 2-Methylmaleate. (R)-2-Methylmalate <=> 2-Methylmaleate + H2O (R03896, EC 4.2.1.35). Catalysed by 3-isopropylmalate/(R)-2-methylmalate dehydratase large subunit: leuC; 3-isopropylmalate/(R)-2-methylmalate dehydratase small subunit: leuD.
3. 2-Methylmaleate <=> D-erythro-3-Methylmalate. 2-Methylmaleate + H2O <=> D-erythro-3-Methylmalate (R03898, EC 4.2.1.35). Catalysed by 3-isopropylmalate/(R)-2-methylmalate dehydratase large subunit: leuC; 3-isopropylmalate/(R)-2-methylmalate dehydratase small subunit: leuD.
4. D-erythro-3-Methylmalate <=> 2-Oxobutanoate. 2-Oxobutanoate + CO2 + NADH + H+ <=> D-erythro-3-Methylmalate + NAD+ (R00994, EC 1.1.1.85). Catalysed by 3-isopropylmalate dehydrogenase: FVE67_00940.

Reaction sequence 55 (genes listed for only part of it):
1. D-Glucose 1-phosphate <=> dTDP-glucose. dTTP + D-Glucose 1-phosphate <=> Diphosphate + dTDP-glucose (R02328, EC 2.7.7.24). Catalysed by glucose-1-phosphate thymidylyltransferase: rfbA (FVE67_03360).
2. dTDP-glucose <=> dTDP-4-oxo-6-deoxy-D-glucose. Reaction R06513. No gene is listed for this step.
3. dTDP-4-oxo-6-deoxy-D-glucose <=> dTDP-4-dehydro-beta-L-rhamnose (R06514, EC 5.1.3.13). Catalysed by dTDP-4-dehydrorhamnose 3,5-epimerase: rfbC (FVE67_03350).
4. dTDP-4-dehydro-beta-L-rhamnose <=> dTDP-L-rhamnose. dTDP-L-rhamnose + NADP+ <=> dTDP-4-dehydro-beta-L-rhamnose + NADPH + H+ (R02777, EC 1.1.1.133). Catalysed by dTDP-4-dehydrorhamnose reductase: rfbD (FVE67_03340).

Reaction sequence 56 (genes listed for only part of it):
1. D-Glucose 1-phosphate <=> UDP-glucose. Reaction R00289 (galU), as in step 3 of reaction sequence 24.
2. UDP-glucose <=> Amylose. Reaction R00292. No gene is listed for this step.
3. From the substrate of step 1: D-Glucose 1-phosphate <=> ADP-glucose. Reaction R00948. No gene is listed for this step.
4. ADP-glucose <=> Amylose. ADP-glucose + Amylose <=> ADP + Amylose (R02421, EC 2.4.1.21). Catalysed by starch synthase: FVE67_06230.
5. Amylose <=> Starch (R02110, EC 2.4.1.18). Catalysed by 1,4-alpha-glucan branching enzyme: glgB (FVE67_06225).

Reaction sequence 57 (genes listed for only part of it):
1. 5-(2-Hydroxyethyl)-4-methylthiazole <=> 4-Methyl-5-(2-phosphooxyethyl)thiazole. Reaction R04448. No gene is listed for this step.
2. New starting compound: 4-Amino-5-hydroxymethyl-2-methylpyrimidine <=> 4-Amino-2-methyl-5-(phosphooxymethyl)pyrimidine. ATP + 4-Amino-5-hydroxymethyl-2-methylpyrimidine <=> ADP + 4-Amino-2-methyl-5-(phosphooxymethyl)pyrimidine (R03471, EC 2.7.1.49). Catalysed by hydroxymethylpyrimidine kinase / phosphomethylpyrimidine kinase / thiamine-phosphate diphosphorylase: FVE67_03190.
3. 4-Amino-2-methyl-5-(phosphooxymethyl)pyrimidine <=> 4-Amino-5-hydroxymethyl-2-methylpyrimidine diphosphate. Reaction R04509 (FVE67_03190), as in step 4 of reaction sequence 17.
4. 4-Amino-5-hydroxymethyl-2-methylpyrimidine diphosphate + 4-Methyl-5-(2-phosphooxyethyl)thiazole <=> Thiamin monophosphate. 4-Amino-5-hydroxymethyl-2-methylpyrimidine diphosphate + 4-Methyl-5-(2-phosphooxyethyl)thiazole <=> Diphosphate + Thiamin monophosphate (R03223, EC 2.5.1.3). Catalysed by hydroxymethylpyrimidine kinase / phosphomethylpyrimidine kinase / thiamine-phosphate diphosphorylase: FVE67_03190.

Reaction sequence 58 (genes listed for only part of it):
1. L-Methionine <=> S-Adenosyl-L-methionine. Orthophosphate + Diphosphate + S-Adenosyl-L-methionine <=> ATP + L-Methionine + H2O (R00177, EC 2.5.1.6). Catalysed by S-adenosylmethionine synthetase: FVE67_00655.
2. S-Adenosyl-L-methionine <=> S-Adenosyl-L-homocysteine. Reaction R04858. No gene is listed for this step.
3. S-Adenosyl-L-homocysteine <=> L-Homocysteine. S-Adenosyl-L-homocysteine + H2O <=> Adenosine + L-Homocysteine (R00192, EC 3.13.2.1). Catalysed by adenosylhomocysteinase: FVE67_00650.
4. L-Serine + L-Homocysteine <=> L-Cystathionine. Reaction R01290. No gene is listed for this step.

Reaction sequence 59 (genes listed for only part of it):
1. D-Galactose <=> alpha-D-Galactose. Reaction R10619. No gene is listed for this step.
2. alpha-D-Galactose <=> alpha-D-Galactose 1-phosphate. Reaction R01092. No gene is listed for this step.
3. alpha-D-Galactose 1-phosphate + UDP-glucose <=> UDP-alpha-D-galactose + D-Glucose 1-phosphate. UDP-glucose + alpha-D-Galactose 1-phosphate <=> D-Glucose 1-phosphate + UDP-alpha-D-galactose (R00955, EC 2.7.7.12). Catalysed by UDPglucose--hexose-1-phosphate uridylyltransferase: FVE67_07490.
4. UDP-alpha-D-galactose <=> UDP-glucose. UDP-glucose <=> UDP-alpha-D-galactose (R00291, EC 5.1.3.2). Catalysed by UDP-glucose 4-epimerase: galE (FVE67_08085).

Reaction sequence 60:
1. Starch <=> D-Glucose 1-phosphate. Starch + Orthophosphate <=> Amylose + D-Glucose 1-phosphate (R02111, EC 2.4.1.1). Catalysed by glycogen phosphorylase: glgP (FVE67_06240); 4-alpha-glucanotransferase: malQ (FVE67_06220).
2. D-Glucose 1-phosphate <=> D-Glucose 6-phosphate (R08639, EC 5.4.2.2). Catalysed by phosphomannomutase / phosphoglucomutase: FVE67_07795.

Reaction sequence 61 (genes listed for only part of it):
1. GMP <=> Guanosine. GMP + H2O <=> Guanosine + Orthophosphate (R01227, EC 3.1.3.5). Catalysed by 5'/3'-nucleotidase: surE (FVE67_05840).
2. Guanosine <=> Guanine. Guanosine + Orthophosphate <=> Guanine + alpha-D-Ribose 1-phosphate (R02147, EC 2.4.2.1). Catalysed by purine-nucleoside phosphorylase: FVE67_06090.
3. Guanine <=> Xanthine. Reaction R01676. No gene is listed for this step.
4. Xanthine <=> Urate. Reaction R02103 or R02107. No gene is listed for this step.

Reaction sequence 62 (genes listed for only part of it):
1. Sedoheptulose 7-phosphate <=> D-glycero-alpha-D-manno-Heptose 7-phosphate (R09769, EC 5.3.1.28). Catalysed by D-sedoheptulose 7-phosphate isomerase: FVE67_03720.
2. D-glycero-alpha-D-manno-Heptose 7-phosphate <=> D-glycero-alpha-D-manno-Heptose 1,7-bisphosphate. Reaction R09770. No gene is listed for this step.
3. D-glycero-alpha-D-manno-Heptose 1,7-bisphosphate <=> D-glycero-alpha-D-manno-Heptose 1-phosphate. D-glycero-alpha-D-manno-Heptose 1,7-bisphosphate + H2O <=> D-glycero-alpha-D-manno-Heptose 1-phosphate + Orthophosphate (R09771, EC 3.1.3.83). Catalysed by D-glycero-D-manno-heptose 1,7-bisphosphate phosphatase: FVE67_05205.
4. D-glycero-alpha-D-manno-Heptose 1-phosphate <=> GDP-D-glycero-alpha-D-manno-heptose. Reaction R09772. No gene is listed for this step.

Further reactions:
  Acetoacetyl-[acp] <=> (3R)-3-Hydroxybutanoyl-[acyl-carrier protein]. (3R)-3-Hydroxybutanoyl-[acyl-carrier protein] + NADP+ <=> Acetoacetyl-[acp] + NADPH + H+ (R04533, EC 1.1.1.100). Catalysed by 3-oxoacyl-[acyl-carrier protein] reductase: fabG.
  (3R)-3-Hydroxybutanoyl-[acyl-carrier protein] <=> But-2-enoyl-[acyl-carrier protein]. (3R)-3-Hydroxybutanoyl-[acyl-carrier protein] <=> But-2-enoyl-[acyl-carrier protein] + H2O (R04428, EC 4.2.1.59). Catalysed by 3-hydroxyacyl-[acyl-carrier-protein] dehydratase: fabZ.
  Butyryl-[acp] + Malonyl-[acyl-carrier protein] <=> 3-Oxohexanoyl-[acp]. Butyryl-[acp] + Malonyl-[acyl-carrier protein] <=> 3-Oxohexanoyl-[acp] + CO2 + Acyl-carrier protein (R04952, EC 2.3.1.179). Catalysed by 3-oxoacyl-[acyl-carrier-protein] synthase II: fabF.
  3-Oxohexanoyl-[acp] <=> (3R)-3-Hydroxyhexanoyl-[acyl-carrier protein]. (3R)-3-Hydroxyhexanoyl-[acyl-carrier protein] + NADP+ <=> 3-Oxohexanoyl-[acp] + NADPH + H+ (R04953, EC 1.1.1.100). Catalysed by 3-oxoacyl-[acyl-carrier protein] reductase: fabG.
  (3R)-3-Hydroxyhexanoyl-[acyl-carrier protein] <=> trans-Hex-2-enoyl-[acp]. (3R)-3-Hydroxyhexanoyl-[acyl-carrier protein] <=> trans-Hex-2-enoyl-[acp] + H2O (R04954, EC 4.2.1.59). Catalysed by 3-hydroxyacyl-[acyl-carrier-protein] dehydratase: fabZ.
  Hexanoyl-[acp] + Malonyl-[acyl-carrier protein] <=> 3-Oxooctanoyl-[acp]. Hexanoyl-[acp] + Malonyl-[acyl-carrier protein] <=> 3-Oxooctanoyl-[acp] + CO2 + Acyl-carrier protein (R04957, EC 2.3.1.179). Catalysed by 3-oxoacyl-[acyl-carrier-protein] synthase II: fabF.
  3-Oxooctanoyl-[acp] <=> (3R)-3-Hydroxyoctanoyl-[acyl-carrier protein]. (3R)-3-Hydroxyoctanoyl-[acyl-carrier protein] + NADP+ <=> 3-Oxooctanoyl-[acp] + NADPH + H+ (R04536, EC 1.1.1.100). Catalysed by 3-oxoacyl-[acyl-carrier protein] reductase: fabG.
  (3R)-3-Hydroxyoctanoyl-[acyl-carrier protein] <=> trans-Oct-2-enoyl-[acp]. (3R)-3-Hydroxyoctanoyl-[acyl-carrier protein] <=> trans-Oct-2-enoyl-[acp] + H2O (R04537, EC 4.2.1.59). Catalysed by 3-hydroxyacyl-[acyl-carrier-protein] dehydratase: fabZ.
  Octanoyl-[acp] + Malonyl-[acyl-carrier protein] <=> 3-Oxodecanoyl-[acp]. Octanoyl-[acp] + Malonyl-[acyl-carrier protein] <=> 3-Oxodecanoyl-[acp] + CO2 + Acyl-carrier protein (R04960, EC 2.3.1.179). Catalysed by 3-oxoacyl-[acyl-carrier-protein] synthase II: fabF.
  3-Oxodecanoyl-[acp] <=> (3R)-3-Hydroxydecanoyl-[acyl-carrier protein]. (3R)-3-Hydroxydecanoyl-[acyl-carrier protein] + NADP+ <=> 3-Oxodecanoyl-[acp] + NADPH (R04534, EC 1.1.1.100). Catalysed by 3-oxoacyl-[acyl-carrier protein] reductase: fabG.
  (3R)-3-Hydroxydecanoyl-[acyl-carrier protein] <=> trans-Dec-2-enoyl-[acp]. (3R)-3-Hydroxydecanoyl-[acyl-carrier protein] <=> trans-Dec-2-enoyl-[acp] + H2O (R04535, EC 4.2.1.59). Catalysed by 3-hydroxyacyl-[acyl-carrier-protein] dehydratase: fabZ.
  Decanoyl-[acp] + Malonyl-[acyl-carrier protein] <=> 3-Oxododecanoyl-[acp]. Decanoyl-[acp] + Malonyl-[acyl-carrier protein] <=> 3-Oxododecanoyl-[acp] + CO2 + Acyl-carrier protein (R04963, EC 2.3.1.179). Catalysed by 3-oxoacyl-[acyl-carrier-protein] synthase II: fabF.
  3-Oxododecanoyl-[acp] <=> (3R)-3-Hydroxydodecanoyl-[acyl-carrier protein]. (3R)-3-Hydroxydodecanoyl-[acyl-carrier protein] + NADP+ <=> 3-Oxododecanoyl-[acp] + NADPH + H+ (R04964, EC 1.1.1.100). Catalysed by 3-oxoacyl-[acyl-carrier protein] reductase: fabG.
  (3R)-3-Hydroxydodecanoyl-[acyl-carrier protein] <=> trans-Dodec-2-enoyl-[acp]. (3R)-3-Hydroxydodecanoyl-[acyl-carrier protein] <=> trans-Dodec-2-enoyl-[acp] + H2O (R04965, EC 4.2.1.59). Catalysed by 3-hydroxyacyl-[acyl-carrier-protein] dehydratase: fabZ.
  Dodecanoyl-[acyl-carrier protein] + Malonyl-[acyl-carrier protein] <=> 3-Oxotetradecanoyl-[acp]. Dodecanoyl-[acyl-carrier protein] + Malonyl-[acyl-carrier protein] <=> 3-Oxotetradecanoyl-[acp] + CO2 + Acyl-carrier protein (R04726, EC 2.3.1.179). Catalysed by 3-oxoacyl-[acyl-carrier-protein] synthase II: fabF.
  3-Oxotetradecanoyl-[acp] <=> (3R)-3-Hydroxytetradecanoyl-[acyl-carrier protein]. (3R)-3-Hydroxytetradecanoyl-[acyl-carrier protein] + NADP+ <=> 3-Oxotetradecanoyl-[acp] + NADPH + H+ (R04566, EC 1.1.1.100). Catalysed by 3-oxoacyl-[acyl-carrier protein] reductase: fabG.
  (3R)-3-Hydroxytetradecanoyl-[acyl-carrier protein] <=> trans-Tetradec-2-enoyl-[acp]. (3R)-3-Hydroxytetradecanoyl-[acyl-carrier protein] <=> trans-Tetradec-2-enoyl-[acp] + H2O (R04568, EC 4.2.1.59). Catalysed by 3-hydroxyacyl-[acyl-carrier-protein] dehydratase: fabZ.
  Tetradecanoyl-[acp] + Malonyl-[acyl-carrier protein] <=> 3-Oxohexadecanoyl-[acp]. Tetradecanoyl-[acp] + Malonyl-[acyl-carrier protein] <=> 3-Oxohexadecanoyl-[acp] + CO2 + Acyl-carrier protein (R04968, EC 2.3.1.179). Catalysed by 3-oxoacyl-[acyl-carrier-protein] synthase II: fabF.
  3-Oxohexadecanoyl-[acp] <=> (3R)-3-Hydroxypalmitoyl-[acyl-carrier protein]. (3R)-3-Hydroxypalmitoyl-[acyl-carrier protein] + NADP+ <=> 3-Oxohexadecanoyl-[acp] + NADPH + H+ (R04543, EC 1.1.1.100). Catalysed by 3-oxoacyl-[acyl-carrier protein] reductase: fabG.
  (3R)-3-Hydroxypalmitoyl-[acyl-carrier protein] <=> trans-Hexadec-2-enoyl-[acp]. (3R)-3-Hydroxypalmitoyl-[acyl-carrier protein] <=> trans-Hexadec-2-enoyl-[acp] + H2O (R04544, EC 4.2.1.59). Catalysed by 3-hydroxyacyl-[acyl-carrier-protein] dehydratase: fabZ.
  2-Oxoglutarate + Acetyl-CoA <=> (R)-2-Hydroxybutane-1,2,4-tricarboxylate. Acetyl-CoA + H2O + 2-Oxoglutarate <=> (R)-2-Hydroxybutane-1,2,4-tricarboxylate + CoA (R00271, EC 2.3.3.14). Catalysed by homocitrate synthase NifV: FVE67_04275.
  6-(Hydroxymethyl)-7,8-dihydropterin <=> 6-Hydroxymethyl-7,8-dihydropterin diphosphate. ATP + 6-(Hydroxymethyl)-7,8-dihydropterin <=> AMP + 6-Hydroxymethyl-7,8-dihydropterin diphosphate (R03503, EC 2.7.6.3). Catalysed by 2-amino-4-hydroxy-6-hydroxymethyldihydropteridine diphosphokinase: folK (FVE67_06725).
  6-(Hydroxymethyl)-7,8-dihydropterin <=> Dihydropteroate. 6-(Hydroxymethyl)-7,8-dihydropterin + 4-Aminobenzoate <=> Dihydropteroate + H2O (R03066, EC 2.5.1.15). Catalysed by dihydropteroate synthase: folP (FVE67_09030).
  6-Hydroxymethyl-7,8-dihydropterin diphosphate <=> Dihydropteroate. 6-Hydroxymethyl-7,8-dihydropterin diphosphate + 4-Aminobenzoate <=> Diphosphate + Dihydropteroate (R03067, EC 2.5.1.15). Catalysed by dihydropteroate synthase: folP.
  Dihydropteroate <=> Dihydrofolate. ATP + Dihydropteroate + L-Glutamate <=> ADP + Orthophosphate + Dihydrofolate (R02237, EC 6.3.2.12, 6.3.2.17). Catalysed by dihydrofolate synthase / folylpolyglutamate synthase: FVE67_03630.
  S-Methyl-5-thio-D-ribose 1-phosphate <=> S-Methyl-5-thio-D-ribulose 1-phosphate (R04420, EC 5.3.1.23). Catalysed by methylthioribose-1-phosphate isomerase: mtnA (FVE67_05700).
  trans-Anhydromevalonate 5-phosphate <=> Isopentenyl phosphate. trans-Anhydromevalonate 5-phosphate <=> Isopentenyl phosphate + CO2 (R12895, EC 4.1.1.126). Catalysed by flavin prenyltransferase: FVE67_03845.
  (S)-2-Hydroxyglutarate <=> 2-Oxoglutarate. (S)-2-Hydroxyglutarate + Quinone <=> 2-Oxoglutarate + Hydroquinone (R12217, EC 1.1.5.13). Catalysed by (S)-2-hydroxyglutarate dehydrogenase: lhgO (FVE67_03355).
  alpha-D-Glucose 6-phosphate <=> beta-D-Glucose 6-phosphate (R02739, EC 5.3.1.9). Catalysed by glucose-6-phosphate isomerase: FVE67_07140.
  L-Glutamate <=> L-Glutamyl-tRNA(Glu). tRNA(Glu) + L-Glutamate + ATP <=> L-Glutamyl-tRNA(Glu) + Diphosphate + AMP (R05578, EC 6.1.1.17). Catalysed by glutamyl-tRNA synthetase: FVE67_04470.

This pathway is Metabolic pathways - Thermosulfurimonas marina.
KEGG pathway tmai01100
